Retinol metabolism in Yersinia pseudotuberculosis serotype I (strain IP32953)
Subsystem of Path2Models BMID000000141661, a genome-scale metabolic model of Yersinia pseudotuberculosis serotype I (strain IP32953). It holds 2 reactions and 1 gene.
The model assigns no subsystems; reactions are grouped by the KEGG pathway of their KEGG reaction, so a group may be only a fragment of its pathway. Arrows are two-way because the pipeline did not curate directions.

1. retinol:NAD+ oxidoreductase (MNXR4592_i), EC 1.1.1.1, 1.1.1.105
   H(+) + NADH(2-) + retinal <=> all-trans-retinol + NAD(+)  (intracellular)
   Genes: YPTB1517

2. retinol: NADP+ oxidoreductase (MNXR4593_i), EC 1.1.1.-, 1.1.1.105, 1.1.1.300
   H(+) + retinal + NADPH <=> all-trans-retinol + NADP(+)  (intracellular)
   Genes: YPTB1517